A KEGG organism pathway
Organism: Desulfomonile tiedjei (Prokaryotes > Bacteria > Thermodesulfobacteriota > Desulfomonile) (part 5 of 7)
Projected from a reference pathway through KEGG orthologs, so not all of it need apply to this organism.

[Further reactions]
- Decanoyl-[acp] + Malonyl-[acyl-carrier protein] <=> 3-Oxododecanoyl-[acp]. Decanoyl-[acp] + Malonyl-[acyl-carrier protein] <=> 3-Oxododecanoyl-[acp] + CO2 + Acyl-carrier protein (R04963, EC 2.3.1.179). Catalysed by 3-oxoacyl-[acyl-carrier-protein] synthase II: Desti_1038.
- 3-Oxododecanoyl-[acp] <=> (3R)-3-Hydroxydodecanoyl-[acyl-carrier protein]. (3R)-3-Hydroxydodecanoyl-[acyl-carrier protein] + NADP+ <=> 3-Oxododecanoyl-[acp] + NADPH + H+ (R04964, EC 1.1.1.100). Catalysed by 3-oxoacyl-[acyl-carrier protein] reductase: Desti_0759, Desti_1036, Desti_2825, Desti_3101.
- trans-Dodec-2-enoyl-[acp] <=> Dodecanoyl-[acyl-carrier protein]. Dodecanoyl-[acyl-carrier protein] + NAD+ <=> trans-Dodec-2-enoyl-[acp] + NADH + H+ (R04724, EC 1.3.1.9). Catalysed by enoyl-[acyl-carrier protein] reductase I: Desti_5204.
- trans-Dodec-2-enoyl-[acp] <=> Dodecanoyl-[acyl-carrier protein]. Dodecanoyl-[acyl-carrier protein] + NADP+ <=> trans-Dodec-2-enoyl-[acp] + NADPH + H+ (R04725, EC 1.3.1.10). Catalysed by enoyl-[acyl-carrier protein] reductase I: Desti_5204.
- Dodecanoyl-[acyl-carrier protein] + Malonyl-[acyl-carrier protein] <=> 3-Oxotetradecanoyl-[acp]. Dodecanoyl-[acyl-carrier protein] + Malonyl-[acyl-carrier protein] <=> 3-Oxotetradecanoyl-[acp] + CO2 + Acyl-carrier protein (R04726, EC 2.3.1.179). Catalysed by 3-oxoacyl-[acyl-carrier-protein] synthase II: Desti_1038.
- 3-Oxotetradecanoyl-[acp] <=> (3R)-3-Hydroxytetradecanoyl-[acyl-carrier protein]. (3R)-3-Hydroxytetradecanoyl-[acyl-carrier protein] + NADP+ <=> 3-Oxotetradecanoyl-[acp] + NADPH + H+ (R04566, EC 1.1.1.100). Catalysed by 3-oxoacyl-[acyl-carrier protein] reductase: Desti_0759, Desti_1036, Desti_2825, Desti_3101.
- trans-Tetradec-2-enoyl-[acp] <=> Tetradecanoyl-[acp]. Tetradecanoyl-[acp] + NAD+ <=> trans-Tetradec-2-enoyl-[acp] + NADH + H+ (R04966, EC 1.3.1.9). Catalysed by enoyl-[acyl-carrier protein] reductase I: Desti_5204.
- trans-Tetradec-2-enoyl-[acp] <=> Tetradecanoyl-[acp]. Tetradecanoyl-[acp] + NADP+ <=> trans-Tetradec-2-enoyl-[acp] + NADPH + H+ (R04967, EC 1.3.1.10). Catalysed by enoyl-[acyl-carrier protein] reductase I: Desti_5204.
- Tetradecanoyl-[acp] + Malonyl-[acyl-carrier protein] <=> 3-Oxohexadecanoyl-[acp]. Tetradecanoyl-[acp] + Malonyl-[acyl-carrier protein] <=> 3-Oxohexadecanoyl-[acp] + CO2 + Acyl-carrier protein (R04968, EC 2.3.1.179). Catalysed by 3-oxoacyl-[acyl-carrier-protein] synthase II: Desti_1038.
- 3-Oxohexadecanoyl-[acp] <=> (3R)-3-Hydroxypalmitoyl-[acyl-carrier protein]. (3R)-3-Hydroxypalmitoyl-[acyl-carrier protein] + NADP+ <=> 3-Oxohexadecanoyl-[acp] + NADPH + H+ (R04543, EC 1.1.1.100). Catalysed by 3-oxoacyl-[acyl-carrier protein] reductase: Desti_0759, Desti_1036, Desti_2825, Desti_3101.
- trans-Hexadec-2-enoyl-[acp] <=> Hexadecanoyl-[acp]. Hexadecanoyl-[acp] + NAD+ <=> trans-Hexadec-2-enoyl-[acp] + NADH + H+ (R04969, EC 1.3.1.9). Catalysed by enoyl-[acyl-carrier protein] reductase I: Desti_5204.
- trans-Hexadec-2-enoyl-[acp] <=> Hexadecanoyl-[acp]. Hexadecanoyl-[acp] + NADP+ <=> trans-Hexadec-2-enoyl-[acp] + NADPH + H+ (R04970, EC 1.3.1.10). Catalysed by enoyl-[acyl-carrier protein] reductase I: Desti_5204.
- (25R)-3alpha,7alpha,12alpha-Trihydroxy-5beta-cholestan-26-oyl-CoA <=> (25S)-3alpha,7alpha,12alpha-Trihydroxy-5beta-cholestan-26-oyl-CoA (R08734, EC 5.1.99.4). Catalysed by alpha-methylacyl-CoA racemase: Desti_1575.
- (25R)-3alpha,7alpha-Dihydroxy-5beta-cholestanoyl-CoA <=> (25S)-3alpha,7alpha-Dihydroxy-5beta-cholestanoyl-CoA (R08739, EC 5.1.99.4). Catalysed by alpha-methylacyl-CoA racemase: Desti_1575.
- Acetyl-CoA <=> Malonyl-CoA. ATP + Acetyl-CoA + HCO3- <=> ADP + Orthophosphate + Malonyl-CoA (R00742, EC 6.4.1.2). Catalysed by acetyl-CoA carboxylase, biotin carboxylase subunit: Desti_2119.
- 3-Hydroxypropionyl-CoA <=> Propenoyl-CoA. 3-Hydroxypropionyl-CoA <=> Propenoyl-CoA + H2O (R03045, EC 4.2.1.17). Catalysed by 3-hydroxyacyl-CoA dehydrogenase / enoyl-CoA hydratase / 3-hydroxybutyryl-CoA epimerase: Desti_1578.
- Propenoyl-CoA <=> Propanoyl-CoA. Propanoyl-CoA + NADP+ <=> Propenoyl-CoA + NADPH + H+ (R00919, EC 1.3.1.-). Catalysed by acrylyl-CoA reductase (NADPH): Desti_4838.
- 7,9,12-Octaketide intermediate 3 <=> Octaketide bicyclic intermediate. 7,9,12-Octaketide intermediate 3 <=> Octaketide bicyclic intermediate + H2O (R09305, EC 4.-.-.-). Catalysed by cyclase: Desti_1348.
- Malonyl-CoA + Acyl-carrier protein <=> Malonyl-[acyl-carrier protein]. Malonyl-CoA + Acyl-carrier protein <=> CoA + Malonyl-[acyl-carrier protein] (R01626, EC 2.3.1.39). Catalysed by [acyl-carrier-protein] S-malonyltransferase: Desti_1035.
- 4-Hydroxybutyryl-CoA <=> Crotonoyl-CoA. 4-Hydroxybutyryl-CoA <=> Crotonoyl-CoA + H2O (R10782, EC 4.2.1.120). Catalysed by 4-hydroxybutyryl-CoA dehydratase / vinylacetyl-CoA-Delta-isomerase: Desti_0809, Desti_1603, Desti_2004, Desti_3009, Desti_3036.
- 2-Hydroxymuconate <=> gamma-Oxalocrotonate (R03966, EC 5.3.2.6). Catalysed by 4-oxalocrotonate tautomerase: Desti_1962.
- 2-Hydroxy-2,4-pentadienoate <=> 4-Hydroxy-2-oxopentanoate. 2-Hydroxy-2,4-pentadienoate + H2O <=> 4-Hydroxy-2-oxopentanoate (R02601, EC 4.2.1.80). Catalysed by 2-keto-4-pentenoate hydratase: Desti_4094.
- 2-Hydroxy-5-methyl-cis,cis-muconate <=> 2-Oxo-5-methyl-cis-muconate (R05389, EC 5.3.2.6). Catalysed by 4-oxalocrotonate tautomerase: Desti_1962.
- 3-Oxo-OPC8-CoA <=> OPC6-CoA. OPC6-CoA + Acetyl-CoA <=> CoA + 3-Oxo-OPC8-CoA (R07891, EC 2.3.1.16). Catalysed by acetyl-CoA acyltransferase: Desti_0190, Desti_2138, Desti_2953.
- 3-Oxo-OPC6-CoA <=> OPC4-CoA. OPC4-CoA + Acetyl-CoA <=> CoA + 3-Oxo-OPC6-CoA (R07895, EC 2.3.1.16). Catalysed by acetyl-CoA acyltransferase: Desti_0190, Desti_2138, Desti_2953.
- 3-Oxo-OPC4-CoA <=> (+)-7-Isojasmonic acid CoA. (+)-7-Isojasmonic acid CoA + Acetyl-CoA <=> CoA + 3-Oxo-OPC4-CoA (R07899, EC 2.3.1.16). Catalysed by acetyl-CoA acyltransferase: Desti_0190, Desti_2138, Desti_2953.
- (R)-3-Hydroxybutanoyl-CoA <=> Crotonoyl-CoA. (R)-3-Hydroxybutanoyl-CoA <=> Crotonoyl-CoA + H2O (R03027, EC 4.2.1.55). Catalysed by 3-hydroxybutyryl-CoA dehydratase: Desti_4582, Desti_5416.
- (2S)-Ethylmalonyl-CoA <=> (2R)-Ethylmalonyl-CoA (R09979, EC 5.1.99.1). Catalysed by methylmalonyl-CoA/ethylmalonyl-CoA epimerase: Desti_1826, Desti_2972, Desti_3852.
- 2-Oxoglutarate <=> L-Glutamate. L-Glutamate + NADP+ + H2O <=> 2-Oxoglutarate + Ammonia + NADPH + H+ (R00248, EC 1.4.1.13, 1.4.1.3). Catalysed by glutamate dehydrogenase (NAD(P)+): Desti_4105; glutamate synthase (NADPH) small chain: Desti_2435, Desti_3761.
- D-Erythrose 4-phosphate + Glycerone phosphate <=> Sedoheptulose 1,7-bisphosphate. Sedoheptulose 1,7-bisphosphate <=> Glycerone phosphate + D-Erythrose 4-phosphate (R01829, EC 4.1.2.13). Catalysed by fructose-bisphosphate aldolase, class II: Desti_3738.
- 5'-Methylthioadenosine <=> 5-Methylthio-D-ribose. 5'-Methylthioadenosine + H2O <=> Adenine + 5-Methylthio-D-ribose (R01401, EC 3.2.2.9). Catalysed by adenosylhomocysteine nucleosidase: Desti_3749.
- 5'-Methylthioadenosine <=> S-Methyl-5-thio-D-ribose 1-phosphate. 5'-Methylthioadenosine + Orthophosphate <=> Adenine + S-Methyl-5-thio-D-ribose 1-phosphate (R01402, EC 2.4.2.28). Catalysed by 5'-methylthioadenosine phosphorylase: Desti_4273; purine-nucleoside/S-methyl-5'-thioadenosine phosphorylase / adenosine deaminase: Desti_1289.
- S-Methyl-5-thio-D-ribose 1-phosphate <=> S-Methyl-5-thio-D-ribulose 1-phosphate (R04420, EC 5.3.1.23). Catalysed by methylthioribose-1-phosphate isomerase: Desti_4088.
- trans-Anhydromevalonate 5-phosphate <=> Isopentenyl phosphate. trans-Anhydromevalonate 5-phosphate <=> Isopentenyl phosphate + CO2 (R12895, EC 4.1.1.126). Catalysed by flavin prenyltransferase: Desti_0828, Desti_3240.
- 5-Aminopentanoate <=> 5-Oxopentanoate. 5-Aminopentanoate + 2-Oxoglutarate <=> 5-Oxopentanoate + L-Glutamate (R02274, EC 2.6.1.48). Catalysed by 4-aminobutyrate aminotransferase / (S)-3-amino-2-methylpropionate transaminase / 5-aminovalerate transaminase: Desti_2123.
- 5-Oxopentanoate <=> Glutarate. 5-Oxopentanoate + NAD+ + H2O <=> Glutarate + NADH + H+ (R02401, EC 1.2.1.20). Catalysed by succinate-semialdehyde dehydrogenase / glutarate-semialdehyde dehydrogenase: Desti_2118.
- 2-Phosphoglycolate <=> Glycolate. 2-Phosphoglycolate + H2O <=> Glycolate + Orthophosphate (R01334, EC 3.1.3.18). Catalysed by phosphoglycolate phosphatase: Desti_2333.
- Glycolate + Oxygen <=> Glyoxylate + Hydrogen peroxide (R00475, EC 1.1.3.15). Catalysed by glycolate dehydrogenase FAD-linked subunit: Desti_0036, Desti_2232; glycolate dehydrogenase iron-sulfur subunit: Desti_2231, Desti_3223.
- Glyoxylate + L-Glutamate <=> 2-Oxoglutarate + Glycine. Glycine + 2-Oxoglutarate <=> Glyoxylate + L-Glutamate (R00372, EC 2.6.1.44). Catalysed by alanine-glyoxylate transaminase / serine-glyoxylate transaminase / serine-pyruvate transaminase: Desti_1316.
- Glyoxylate <=> Glycine. L-Alanine + Glyoxylate <=> Pyruvate + Glycine (R00369, EC 2.6.1.44). Catalysed by alanine-glyoxylate transaminase / serine-glyoxylate transaminase / serine-pyruvate transaminase: Desti_1316.
- 1,4-Dihydroxy-2-naphthoate + all-trans-Polyprenyl diphosphate <=> Demethylmenaquinol. all-trans-Polyprenyl diphosphate + 1,4-Dihydroxy-2-naphthoate <=> Demethylmenaquinol + Diphosphate + CO2 (R10757, EC 2.5.1.74). Catalysed by 1,4-dihydroxy-2-naphthoate polyprenyltransferase: Desti_1136, Desti_5083.
- Demethylmenaquinol <=> Menaquinol. Demethylmenaquinol + S-Adenosyl-L-methionine <=> Menaquinol + S-Adenosyl-L-homocysteine (R09736, EC 2.1.1.163). Catalysed by demethylmenaquinone methyltransferase / 2-methoxy-6-polyprenyl-1,4-benzoquinol methylase: Desti_1135, Desti_2609.
- Xylitol <=> D-Xylulose. Xylitol + NAD+ <=> D-Xylulose + NADH + H+ (R01896, EC 1.1.1.14). Catalysed by L-iditol 2-dehydrogenase: Desti_0486.
- 4-Methylbenzyl alcohol <=> p-Tolualdehyde. 4-Methylbenzyl alcohol + NAD+ <=> p-Tolualdehyde + NADH + H+ (R05282, EC 1.1.1.90). Catalysed by aryl-alcohol dehydrogenase: Desti_0440.
- 2-Methylbenzyl alcohol <=> 2-Methylbenzaldehyde. 2-Methylbenzyl alcohol + NAD+ <=> 2-Methylbenzaldehyde + NADH + H+ (R05348, EC 1.1.1.90). Catalysed by aryl-alcohol dehydrogenase: Desti_0440.
- 3-Methylbenzyl alcohol <=> 3-Methylbenzaldehyde. 3-Methylbenzyl alcohol + NAD+ <=> 3-Methylbenzaldehyde + NADH + H+ (R05347, EC 1.1.1.90). Catalysed by aryl-alcohol dehydrogenase: Desti_0440.
- Phenylacetic acid <=> Phenylacetyl-CoA. ATP + Phenylacetic acid + CoA <=> AMP + Diphosphate + Phenylacetyl-CoA (R02539, EC 6.2.1.30). Catalysed by phenylacetate-CoA ligase: Desti_0569, Desti_1836, Desti_4547.
- 2-(1,2-Epoxy-1,2-dihydrophenyl)acetyl-CoA <=> 2-Oxepin-2(3H)-ylideneacetyl-CoA (R09837, EC 5.3.3.18). Catalysed by 2-(1,2-epoxy-1,2-dihydrophenyl)acetyl-CoA isomerase: Desti_1188.
- 3-Oxo-5,6-dehydrosuberyl-CoA <=> 5-Carboxy-2-pentenoyl-CoA. 3-Oxo-5,6-dehydrosuberyl-CoA + CoA <=> 5-Carboxy-2-pentenoyl-CoA + Acetyl-CoA (R09839, EC 2.3.1.223). Catalysed by 2-(1,2-epoxy-1,2-dihydrophenyl)acetyl-CoA isomerase: Desti_1188.
- 5-Carboxy-2-pentenoyl-CoA <=> (3S)-3-Hydroxyadipyl-CoA. 5-Carboxy-2-pentenoyl-CoA + H2O <=> (3S)-3-Hydroxyadipyl-CoA (R06942, EC 4.2.1.17). Catalysed by 3-hydroxyacyl-CoA dehydrogenase / enoyl-CoA hydratase / 3-hydroxybutyryl-CoA epimerase: Desti_1578.
- (3S)-3-Hydroxyadipyl-CoA <=> 3-Oxoadipyl-CoA. (3S)-3-Hydroxyadipyl-CoA + NAD+ <=> 3-Oxoadipyl-CoA + NADH + H+ (R06941, EC 1.1.1.157, 1.1.1.35). Catalysed by 3-hydroxybutyryl-CoA dehydrogenase: Desti_2158, Desti_2453, Desti_4689, Desti_5430; 3-hydroxyacyl-CoA dehydrogenase / enoyl-CoA hydratase / 3-hydroxybutyryl-CoA epimerase: Desti_1578.
- 3-Oxoadipyl-CoA <=> Succinyl-CoA. Succinyl-CoA + Acetyl-CoA <=> CoA + 3-Oxoadipyl-CoA (R00829, EC 2.3.1.16). Catalysed by acetyl-CoA acyltransferase: Desti_0190, Desti_2138, Desti_2953.
- Coproporphyrinogen III <=> Coproporphyrin III. Coproporphyrinogen III + 3 Oxygen <=> Coproporphyrin III + 3 Hydrogen peroxide (R04178, EC 1.3.3.15). Catalysed by protoporphyrinogen/coproporphyrinogen III oxidase: Desti_3991.
- L-Formylkynurenine <=> L-Kynurenine. L-Formylkynurenine + H2O <=> Formate + L-Kynurenine (R01959, EC 3.5.1.9). Catalysed by arylformamidase: Desti_2107, Desti_3828.
- Nicotinate D-ribonucleotide <=> Deamino-NAD+. ATP + Nicotinate D-ribonucleotide <=> Diphosphate + Deamino-NAD+ (R03005, EC 2.7.7.18). Catalysed by nicotinate-nucleotide adenylyltransferase: Desti_4740.
- Deamino-NAD+ <=> NAD+. ATP + Deamino-NAD+ + L-Glutamine + H2O <=> AMP + Diphosphate + NAD+ + L-Glutamate (R00257, EC 6.3.5.1). Catalysed by NAD+ synthase (glutamine-hydrolysing): Desti_3608.
- Oxaloacetate <=> L-Aspartate. L-Aspartate + 2-Oxoglutarate <=> Oxaloacetate + L-Glutamate (R00355, EC 2.6.1.1). Catalysed by aspartate aminotransferase: Desti_3628; aspartate aminotransferase: Desti_3051.
- CO2 <=> Formylmethanofuran. Formylmethanofuran + 2 Oxidized ferredoxin + H2O <=> Methanofuran + 2 Reduced ferredoxin + CO2 + 2 H+ (R03015, EC 1.2.7.12). Catalysed by formylmethanofuran dehydrogenase subunit E: Desti_2211.
- 5-Methyl-5,6,7,8-tetrahydromethanopterin + Coenzyme M => 2-(Methylthio)ethanesulfonate. 5-Methyl-5,6,7,8-tetrahydromethanopterin + Coenzyme M + 2 Sodium cation(side 1) <=> 5,6,7,8-Tetrahydromethanopterin + 2-(Methylthio)ethanesulfonate + 2 Sodium cation(side 2) (R04347, EC 7.2.1.4). Catalysed by tetrahydromethanopterin S-methyltransferase subunit H: Desti_0878, Desti_5438, Desti_5449.
- Anthraniloyl-CoA <=> 2-Methylquinolin-4-ol. Anthraniloyl-CoA + 2 Malonyl-CoA <=> 2-Methylquinolin-4-ol + 3 CO2 + 3 CoA (R12049, EC 2.3.1.-). Catalysed by acyl carrier protein: Desti_1037.
- Indoleglycerol phosphate <=> Indole. Indoleglycerol phosphate <=> Indole + D-Glyceraldehyde 3-phosphate (R02340, EC 4.2.1.20). Catalysed by tryptophan synthase alpha chain: Desti_4117; tryptophan synthase beta chain: Desti_4116; tryptophan synthase beta chain: Desti_1266.
- Nitrogen <=> Ammonia. 16 ATP + Nitrogen + 8 Reduced ferredoxin + 8 H+ + 16 H2O <=> 16 Orthophosphate + 16 ADP + 8 Oxidized ferredoxin + 2 Ammonia + Hydrogen (R05185, EC 1.18.6.1). Catalysed by nitrogenase molybdenum-iron protein alpha chain: Desti_5487; nitrogenase iron protein NifH: Desti_5484; nitrogenase molybdenum-iron protein beta chain: Desti_5488.
- Hydroxylamine <=> Nitrite. Hydroxylamine + H2O + 4 Ferricytochrome c <=> Nitrite + 4 Ferrocytochrome c + 5 H+ (R10164, EC 1.7.2.6). Catalysed by hydroxylamine dehydrogenase: Desti_4134, Desti_4281.
- Acetate <=> Acetyl-CoA. ATP + Acetate + CoA <=> AMP + Diphosphate + Acetyl-CoA (R00235, EC 6.2.1.1). Catalysed by acetyl-CoA synthetase: Desti_0219, Desti_2341, Desti_2345, Desti_2348, Desti_4164.
- Acetyl-CoA <=> 5-Methyl-5,6,7,8-tetrahydromethanopterin. Acetyl-CoA + 5,6,7,8-Tetrahydromethanopterin <=> CoA + 5-Methyl-5,6,7,8-tetrahydromethanopterin + CO (R09096). Catalysed by acetyl-CoA decarbonylase/synthase, CODH/ACS complex subunit delta: Desti_5164; acetyl-CoA decarbonylase/synthase, CODH/ACS complex subunit gamma: Desti_0230.
- D-Glucose 1-phosphate <=> UDP-glucose. UTP + D-Glucose 1-phosphate <=> Diphosphate + UDP-glucose (R00289, EC 2.7.7.9). Catalysed by UTP--glucose-1-phosphate uridylyltransferase: Desti_1264.
- 2-Oxo-3-hydroxy-4-phosphobutanoate <=> O-Phospho-4-hydroxy-L-threonine. O-Phospho-4-hydroxy-L-threonine + 2-Oxoglutarate <=> 2-Oxo-3-hydroxy-4-phosphobutanoate + L-Glutamate (R05085, EC 2.6.1.52). Catalysed by phosphoserine aminotransferase: Desti_3348.
- Thiamin monophosphate <=> Thiamine. Thiamin monophosphate + H2O <=> Thiamine + Orthophosphate (R02135, EC 3.1.3.1). Catalysed by alkaline phosphatase: Desti_0956.
- UDP-N-acetyl-alpha-D-glucosamine <=> UDP-2-acetamido-2,6-dideoxy-beta-L-arabino-hexos-4-ulose. UDP-N-acetyl-alpha-D-glucosamine <=> UDP-2-acetamido-2,6-dideoxy-beta-L-arabino-hexos-4-ulose + H2O (R09697, EC 4.2.1.115). Catalysed by UDP-N-acetylglucosamine 4,6-dehydratase: Desti_2828.
- Uracil <=> 5,6-Dihydrouracil. 5,6-Dihydrouracil + NAD+ <=> Uracil + NADH + H+ (R00977, EC 1.3.1.1). Catalysed by dihydropyrimidine dehydrogenase (NAD+) subunit PreA: Desti_0688, Desti_3250.
- Thymine <=> (R)-5,6-Dihydrothymine. (R)-5,6-Dihydrothymine + NAD+ <=> Thymine + NADH + H+ (R11026, EC 1.3.1.1). Catalysed by dihydropyrimidine dehydrogenase (NAD+) subunit PreA: Desti_0688, Desti_3250.
- Carbamoyl phosphate <=> N-Carbamoyl-L-aspartate. Carbamoyl phosphate + L-Aspartate <=> Orthophosphate + N-Carbamoyl-L-aspartate (R01397, EC 2.1.3.2). Catalysed by aspartate carbamoyltransferase catalytic subunit: Desti_2584; aspartate carbamoyltransferase regulatory subunit: Desti_2583.
- N-Carbamoyl-L-aspartate <=> (S)-Dihydroorotate. (S)-Dihydroorotate + H2O <=> N-Carbamoyl-L-aspartate (R01993, EC 3.5.2.3). Catalysed by dihydroorotase: Desti_2585.
- (S)-Dihydroorotate <=> Orotate. (S)-Dihydroorotate + NAD+ <=> Orotate + H+ + NADH (R01869, EC 1.3.1.14). Catalysed by dihydroorotate dehydrogenase electron transfer subunit: Desti_1745.
- Orotidine 5'-phosphate <=> UMP. Orotidine 5'-phosphate <=> UMP + CO2 (R00965, EC 4.1.1.23). Catalysed by orotidine-5'-phosphate decarboxylase: Desti_0350.
- S-Adenosyl-L-homocysteine <=> S-Ribosyl-L-homocysteine. S-Adenosyl-L-homocysteine + H2O <=> S-Ribosyl-L-homocysteine + Adenine (R00194, EC 3.2.2.9). Catalysed by adenosylhomocysteine nucleosidase: Desti_3749.
- 7,8-Dihydroneopterin 3'-triphosphate <=> 6-Pyruvoyltetrahydropterin. 7,8-Dihydroneopterin 3'-triphosphate <=> 6-Pyruvoyltetrahydropterin + Triphosphate (R04286, EC 4.2.3.12). Catalysed by 6-pyruvoyltetrahydropterin/6-carboxytetrahydropterin synthase: Desti_0247, Desti_0743, Desti_1219, Desti_2993.
- L-Tyrosine <=> Tyramine. L-Tyrosine <=> Tyramine + CO2 (R00736, EC 4.1.1.25). Catalysed by tyrosine decarboxylase / aspartate 1-decarboxylase: Desti_1056.
- (2R)-3-Sulfolactate <=> 3-Sulfopyruvate. (2R)-3-Sulfolactate + NAD+ <=> 3-Sulfopyruvate + NADH + H+ (R07136, EC 1.1.1.37). Catalysed by malate dehydrogenase: Desti_3839.
- D-Glyceraldehyde <=> D-Glycerate. D-Glyceraldehyde + H2O + Oxidized ferredoxin <=> D-Glycerate + H+ + Reduced ferredoxin (R08571, EC 1.2.7.5). Catalysed by aldehyde:ferredoxin oxidoreductase: Desti_0167, Desti_1599, Desti_5353.
- L-Tyrosine <=> 3-(4-Hydroxyphenyl)pyruvate. L-Tyrosine + 2-Oxoglutarate <=> 3-(4-Hydroxyphenyl)pyruvate + L-Glutamate (R00734, EC 2.6.1.1, 2.6.1.9). Catalysed by aspartate aminotransferase: Desti_3628; histidinol-phosphate aminotransferase: Desti_3578, Desti_3894; aspartate aminotransferase: Desti_3051.
- 3-Oxopropanoate <=> Acetyl-CoA. 3-Oxopropanoate + CoA + NAD+ <=> Acetyl-CoA + CO2 + NADH + H+ (R00705, EC 1.2.1.18, 1.2.1.27). Catalysed by malonate-semialdehyde dehydrogenase (acetylating) / methylmalonate-semialdehyde dehydrogenase: Desti_0413, Desti_5357.
- 3-Oxopropanoate <=> Acetyl-CoA. 3-Oxopropanoate + CoA + NADP+ <=> Acetyl-CoA + CO2 + NADPH + H+ (R00706, EC 1.2.1.18). Catalysed by malonate-semialdehyde dehydrogenase (acetylating) / methylmalonate-semialdehyde dehydrogenase: Desti_0413, Desti_5357.
- O-Phospho-L-homoserine <=> L-Threonine. O-Phospho-L-homoserine + H2O <=> L-Threonine + Orthophosphate (R01466, EC 4.2.3.1). Catalysed by threonine synthase: Desti_1694.
- 2-Hydroxycyclohexane-1-carbonyl-CoA <=> 2-Oxocyclohexane-1-carbonyl-CoA. 2-Hydroxycyclohexane-1-carbonyl-CoA + NAD+ <=> 2-Oxocyclohexane-1-carbonyl-CoA + NADH + H+ (R05582, EC 1.1.1.-). Catalysed by 2-hydroxycyclohexanecarboxyl-CoA dehydrogenase: Desti_2246.
- D-Altronate <=> 2-Dehydro-3-deoxy-D-gluconate. D-Altronate <=> 2-Dehydro-3-deoxy-D-gluconate + H2O (R01540, EC 4.2.1.7). Catalysed by altronate dehydratase small subunit: Desti_4924; altronate dehydratase large subunit: Desti_4923.
- Acetoacetate <=> (R)-3-Hydroxybutanoate. (R)-3-Hydroxybutanoate + NAD+ <=> Acetoacetate + NADH + H+ (R01361, EC 1.1.1.30). Catalysed by 3-hydroxybutyrate dehydrogenase: Desti_4651.
- L-Serine <=> Pyruvate. L-Serine <=> Pyruvate + Ammonia (R00220, EC 4.3.1.17). Catalysed by L-serine dehydratase: Desti_3248.
- 8-Amino-7-(carboxyamino)nonanoate <=> Dethiobiotin. 8-Amino-7-(carboxyamino)nonanoate + ATP <=> Dethiobiotin + ADP + Orthophosphate (R12934, EC 6.3.3.3). Catalysed by dethiobiotin synthetase: Desti_4104.
- CDP-3,6-dideoxy-D-glucose <=> CDP-3,6-dideoxy-D-mannose (R04266, EC 5.1.3.10). Catalysed by CDP-paratose 2-epimerase: Desti_4499.
- L-Histidine <=> Hercynine. L-Histidine + 3 S-Adenosyl-L-methionine + H+ <=> Hercynine + 3 S-Adenosyl-L-homocysteine (R01169, EC 2.1.1.44). Catalysed by L-histidine Nalpha-methyltransferase: Desti_2466.
- UDP-2-acetamido-3-amino-2,3-dideoxy-alpha-D-glucuronate <=> UDP-2,3-diacetamido-2,3-dideoxy-alpha-D-glucuronate. Acetyl-CoA + UDP-2-acetamido-3-amino-2,3-dideoxy-alpha-D-glucuronate <=> CoA + UDP-2,3-diacetamido-2,3-dideoxy-alpha-D-glucuronate (R10100, EC 2.3.1.201). Catalysed by UDP-2-acetamido-3-amino-2,3-dideoxy-glucuronate N-acetyltransferase: Desti_4299.
- Decaprenol phosphate + UDP-N-acetyl-D-glucosamine <=> GlcNAc-pyrophosphoryldecaprenol. UDP-N-acetyl-D-glucosamine + Decaprenol phosphate <=> UMP + GlcNAc-pyrophosphoryldecaprenol (R12075, EC 2.7.8.35). Catalysed by UDP-GlcNAc:undecaprenyl-phosphate/decaprenyl-phosphate GlcNAc-1-phosphate transferase: Desti_2538.
- 1D-myo-Inositol 3-phosphate <=> myo-Inositol. 1D-myo-Inositol 3-phosphate + H2O <=> myo-Inositol + Orthophosphate (R01187, EC 3.1.3.25). Catalysed by myo-inositol-1(or 4)-monophosphatase: Desti_0366, Desti_1291.
- Sulfite <=> Hydrogen sulfide. Hydrogen sulfide + 3 NADP+ + 3 H2O <=> Sulfite + 3 NADPH + 3 H+ (R00858, EC 1.8.1.2). Catalysed by anaerobic sulfite reductase subunit C: Desti_2518.
- alpha-D-Galactose 1-phosphate + UDP-glucose <=> UDP-alpha-D-galactose + D-Glucose 1-phosphate. UDP-glucose + alpha-D-Galactose 1-phosphate <=> D-Glucose 1-phosphate + UDP-alpha-D-galactose (R00955, EC 2.7.7.12). Catalysed by UDPglucose--hexose-1-phosphate uridylyltransferase: Desti_3523.
- sn-Glycerol 3-phosphate <=> 1-Acyl-sn-glycerol 3-phosphate. sn-Glycerol 3-phosphate + Acyl-CoA <=> 1-Acyl-sn-glycerol 3-phosphate + CoA (R00851, EC 2.3.1.15). Catalysed by glycerol-3-phosphate O-acyltransferase: Desti_1120.
- 1-Acyl-sn-glycerol 3-phosphate <=> Phosphatidate. Phosphatidate + CoA <=> 1-Acyl-sn-glycerol 3-phosphate + Acyl-CoA (R02241, EC 2.3.1.51). Catalysed by 1-acyl-sn-glycerol-3-phosphate acyltransferase: Desti_2718, Desti_5320.
- (S)-1-Pyrroline-5-carboxylate <=> L-Proline. L-Proline + NAD+ <=> (S)-1-Pyrroline-5-carboxylate + NADH + H+ (R01248, EC 1.5.1.2). Catalysed by pyrroline-5-carboxylate reductase: Desti_1571.
- N-Acetylmuramate <=> N-Acetylmuramic acid alpha-1-phosphate. N-Acetylmuramate + ATP <=> N-Acetylmuramic acid alpha-1-phosphate + ADP (R11024, EC 2.7.1.221). Catalysed by N-acetylmuramate 1-kinase: Desti_1483.
- dTDP-4-oxo-6-deoxy-D-glucose <=> dTDP-4-amino-4,6-dideoxy-D-galactose. dTDP-4-amino-4,6-dideoxy-D-galactose + 2-Oxoglutarate <=> dTDP-4-oxo-6-deoxy-D-glucose + L-Glutamate (R04438, EC 2.6.1.59). Catalysed by dTDP-4-amino-4,6-dideoxygalactose transaminase: Desti_1084.
- Chorismate <=> Prephenate (R01715, EC 5.4.99.5). Catalysed by chorismate mutase / prephenate dehydratase: Desti_1322.
- Prephenate <=> Phenylpyruvate. Prephenate <=> Phenylpyruvate + H2O + CO2 (R01373, EC 4.2.1.51). Catalysed by chorismate mutase / prephenate dehydratase: Desti_1322.
- Phenylpyruvate <=> L-Phenylalanine. L-Phenylalanine + 2-Oxoglutarate <=> Phenylpyruvate + L-Glutamate (R00694, EC 2.6.1.1, 2.6.1.9). Catalysed by aspartate aminotransferase: Desti_3628; histidinol-phosphate aminotransferase: Desti_3578, Desti_3894; aspartate aminotransferase: Desti_3051.
- Methanol <=> 2-(Methylthio)ethanesulfonate. Methanol + Coenzyme M <=> 2-(Methylthio)ethanesulfonate + H2O (R09098, EC 2.1.1.246, 2.1.1.90). Catalysed by methanol---5-hydroxybenzimidazolylcobamide Co-methyltransferase: Desti_2034; [methyl-Co(III) methanol/glycine betaine-specific corrinoid protein]:coenzyme M methyltransferase: Desti_0877, Desti_2036, Desti_3217, Desti_5361; methanol corrinoid protein: Desti_2035.
- Benzyl alcohol <=> Benzaldehyde. Benzyl alcohol + NAD+ <=> Benzaldehyde + NADH + H+ (R01763, EC 1.1.1.90). Catalysed by aryl-alcohol dehydrogenase: Desti_0440.
- L-Arogenate <=> L-Phenylalanine. L-Arogenate <=> L-Phenylalanine + H2O + CO2 (R00691, EC 4.2.1.51). Catalysed by chorismate mutase / prephenate dehydratase: Desti_1322.
- UDP-glucuronate <=> UDP-D-xylose. UDP-glucuronate <=> UDP-D-xylose + CO2 (R01384, EC 4.1.1.35). Catalysed by UDP-glucuronate decarboxylase: Desti_3648.
- CO <=> Acetyl-CoA. Acetyl-CoA + Tetrahydrosarcinapterin <=> CoA + 5-Methyl-H4SPT + CO (R10219). Catalysed by acetyl-CoA decarbonylase/synthase, CODH/ACS complex subunit delta: Desti_5164; acetyl-CoA decarbonylase/synthase, CODH/ACS complex subunit gamma: Desti_0230.
- Nitrate <=> Nitrite. Nitrite + H2O + 2 Oxidized ferredoxin <=> Nitrate + 2 Reduced ferredoxin (R00791, EC 1.7.7.2). Catalysed by ferredoxin-nitrate reductase: Desti_3227.
- Nitrate <=> Nitrite. Nitrate + Hydroquinone <=> Nitrite + Quinone + H2O (R09497, EC 1.7.5.1). Catalysed by nitrate reductase / nitrite oxidoreductase, alpha subunit: Desti_0964; nitrate reductase / nitrite oxidoreductase, beta subunit: Desti_0965; nitrate reductase gamma subunit: Desti_0967.
- Starch <=> D-Glucose 1-phosphate. Starch + Orthophosphate <=> Amylose + D-Glucose 1-phosphate (R02111, EC 2.4.1.1). Catalysed by glycogen phosphorylase: Desti_1190, Desti_3729, Desti_5205; 4-alpha-glucanotransferase: Desti_1687.
- UDP-N-acetyl-alpha-D-glucosamine <=> UDP-N-acetyl-D-mannosamine (R00420, EC 5.1.3.14). Catalysed by UDP-N-acetylglucosamine 2-epimerase (non-hydrolysing): Desti_0952, Desti_0955.
- Hexadecanoic acid <=> Palmitoyl-CoA. ATP + Hexadecanoic acid + CoA <=> AMP + Palmitoyl-CoA + Diphosphate (R01280, EC 6.2.1.3). Catalysed by long-chain-fatty-acid---CoA ligase: Desti_0353, Desti_0901, Desti_1366, Desti_1457, Desti_1808, Desti_2003, Desti_2479, Desti_2797, Desti_2892, Desti_3164, Desti_3693, Desti_4337, Desti_4648, Desti_4907.
- Ubiquinone + NADH + H+ => Ubiquinol + NAD+. Ubiquinone + NADH + H+ + 4 H+ <=> Ubiquinol + NAD+ + 4 H+ (R11945, EC 7.1.1.2). Catalysed by NADH-quinone oxidoreductase subunit A: Desti_2744, Desti_4762; NADH-quinone oxidoreductase subunit E: Desti_1917, Desti_2751, Desti_4759; NADH-quinone oxidoreductase subunit F: Desti_4758; NADH-quinone oxidoreductase subunit G: Desti_4757; NADH-quinone oxidoreductase subunit H: Desti_2755, Desti_4756; NADH-quinone oxidoreductase subunit I: Desti_2756, Desti_4755; NADH-quinone oxidoreductase subunit J: Desti_2757, Desti_4754; NADH-quinone oxidoreductase subunit K: Desti_2758, Desti_4753; NADH-quinone oxidoreductase subunit L: Desti_2759, Desti_4752; NADH-quinone oxidoreductase subunit M: Desti_2760, Desti_4751; NADH-quinone oxidoreductase subunit N: Desti_2761, Desti_4750; bidirectional [NiFe] hydrogenase diaphorase subunit: Desti_0345; bidirectional [NiFe] hydrogenase diaphorase subunit: Desti_0344; bidirectional [NiFe] hydrogenase diaphorase subunit: Desti_0343, Desti_1919.
- D-Ribose 5-phosphate <=> 5-Phospho-alpha-D-ribose 1-diphosphate. ATP + D-Ribose 5-phosphate <=> AMP + 5-Phospho-alpha-D-ribose 1-diphosphate (R01049, EC 2.7.6.1). Catalysed by ribose-phosphate pyrophosphokinase: Desti_3773.
- Plastoquinol + Oxidized plastocyanin => Plastoquinone + Reduced plastocyanin. Plastoquinol + 2 Oxidized plastocyanin + 2 H+ <=> Plastoquinone + 2 Reduced plastocyanin + 4 H+ (R03817, EC 7.1.1.6). Catalysed by cytochrome b6-f complex iron-sulfur subunit: Desti_1379.
- D-Ribose 5-phosphate + D-Glyceraldehyde 3-phosphate + L-Glutamine <=> Pyridoxal phosphate. D-Ribose 5-phosphate + D-Glyceraldehyde 3-phosphate + L-Glutamine <=> Pyridoxal phosphate + L-Glutamate + 3 H2O + Orthophosphate (R10089, EC 4.3.3.6). Catalysed by pyridoxal 5'-phosphate synthase pdxS subunit: Desti_0176; pyridoxal 5'-phosphate synthase pdxT subunit: Desti_0177.
- 2-Oxoadipate <=> Glutaryl-CoA. 2-Oxoadipate + CoA + NAD+ <=> Glutaryl-CoA + CO2 + NADH + H+ (R01933, EC 1.2.1.-). Catalysed by dihydrolipoyl dehydrogenase: Desti_0240, Desti_0755, Desti_1340.
- Malonyl-[acyl-carrier protein] + Hexadecanoyl-[acp] <=> 3-Oxostearoyl-[acp]. Hexadecanoyl-[acp] + Malonyl-[acyl-carrier protein] <=> 3-Oxostearoyl-[acp] + Acyl-carrier protein + CO2 (R07762, EC 2.3.1.179). Catalysed by 3-oxoacyl-[acyl-carrier-protein] synthase II: Desti_1038.
- 3-Oxostearoyl-[acp] <=> (3R)-3-Hydroxyoctadecanoyl-[acyl-carrier protein]. 3-Oxostearoyl-[acp] + NADPH + H+ <=> (3R)-3-Hydroxyoctadecanoyl-[acyl-carrier protein] + NADP+ (R07763, EC 1.1.1.100). Catalysed by 3-oxoacyl-[acyl-carrier protein] reductase: Desti_0759, Desti_1036, Desti_2825, Desti_3101.
- (2E)-Octadecenoyl-[acp] <=> Octadecanoyl-[acyl-carrier protein]. (2E)-Octadecenoyl-[acp] + NADH + H+ <=> Octadecanoyl-[acyl-carrier protein] + NAD+ (R07765, EC 1.3.1.9). Catalysed by enoyl-[acyl-carrier protein] reductase I: Desti_5204.
- Retinol <=> Retinal. Retinol + NAD+ <=> Retinal + NADH + H+ (R02124, EC 1.1.1.1). Catalysed by alcohol dehydrogenase, propanol-preferring: Desti_0218.
- CoA <=> Acyl-carrier protein. CoA + Apo-[acyl-carrier protein] <=> Adenosine 3',5'-bisphosphate + Acyl-carrier protein (R01625, EC 2.7.8.7). Catalysed by holo-[acyl-carrier protein] synthase: Desti_0091.
- Pantetheine 4'-phosphate <=> Dephospho-CoA. Dephospho-CoA + H2O <=> Pantetheine 4'-phosphate + AMP (R03036, EC 3.6.1.9). Catalysed by nucleoside triphosphate diphosphatase: Desti_3787.
- Acetoacetyl-CoA <=> Acetoacetate. ATP + Acetoacetate + CoA <=> AMP + Diphosphate + Acetoacetyl-CoA (R01357, EC 6.2.1.16). Catalysed by acetoacetyl-CoA synthetase: Desti_2897, Desti_5415.
- Acetoacetyl-CoA <=> (S)-3-Hydroxybutanoyl-CoA. (S)-3-Hydroxybutanoyl-CoA + NADP+ <=> Acetoacetyl-CoA + NADPH + H+ (R01976, EC 1.1.1.157). Catalysed by 3-hydroxybutyryl-CoA dehydrogenase: Desti_2158, Desti_2453, Desti_4689, Desti_5430.
- (S)-3-Hydroxybutanoyl-CoA <=> (R)-3-Hydroxybutanoyl-CoA (R03276, EC 5.1.2.3). Catalysed by 3-hydroxyacyl-CoA dehydrogenase / enoyl-CoA hydratase / 3-hydroxybutyryl-CoA epimerase: Desti_1578.
- (R)-3-Hydroxybutanoyl-CoA <=> Poly-beta-hydroxybutyrate. n (R)-3-Hydroxybutanoyl-CoA <=> Poly-beta-hydroxybutyrate + n CoA (R04254, EC 2.3.1.304). Catalysed by poly[(R)-3-hydroxyalkanoate] polymerase subunit PhaC: Desti_4580; poly[(R)-3-hydroxyalkanoate] polymerase subunit PhaE: Desti_4579.
- Poly-beta-hydroxybutyrate <=> (R)-3-((R)-3-Hydroxybutanoyloxy)butanoate. Poly-beta-hydroxybutyrate + H2O <=> Poly[(R)-3-hydroxybutanoate]x + (R)-3-((R)-3-Hydroxybutanoyloxy)butanoate (R05118, EC 3.1.1.75). Catalysed by poly(3-hydroxybutyrate) depolymerase: Desti_0100.
- 3-Oxopropanoate <=> beta-Alanine. beta-Alanine + 2-Oxoglutarate <=> 3-Oxopropanoate + L-Glutamate (R00908, EC 2.6.1.19). Catalysed by 4-aminobutyrate aminotransferase / (S)-3-amino-2-methylpropionate transaminase / 5-aminovalerate transaminase: Desti_2123.
- Propanoyl-CoA <=> Propanoyl phosphate. Propanoyl-CoA + Orthophosphate <=> Propanoyl phosphate + CoA (R00921, EC 2.3.1.8). Catalysed by phosphate acetyltransferase: Desti_5202; phosphate acetyltransferase: Desti_4396, Desti_5569.

This pathway is Metabolic pathways - Desulfomonile tiedjei.
KEGG pathway dti01100
